AGORA2 Bacillus cereus VD118: Fatty acid biosynthesis
Organism: Bacillus cereus VD118
3 reactions and 2 genes.

1. 3-Hydroxy-OPC4-CoA :NAD+ Oxidoreductase (HOPC4OR)
   3-Hydroxy-OPC4-CoA + Nicotinamide adenine dinucleotide <-> 3-Oxo-OPC4-CoA + proton + Nicotinamide adenine dinucleotide - reduced  (cytosol)
   Genes: IIQ_RS15260 or IIQ_RS26095

2. 3-Hydroxy-OPC6-CoA:NAD+ Oxidoreductase (HOPC6OR)
   3-Hydroxy-OPC6-CoA + Nicotinamide adenine dinucleotide <-> 3-Oxo-OPC6-CoA + proton + Nicotinamide adenine dinucleotide - reduced  (cytosol)
   Genes: IIQ_RS15260 or IIQ_RS26095

3. 3-Hydroxy-OPC8-CoA:NAD+ Oxidoreductase (HOPC8OR)
   3-Hydroxy-OPC8-CoA + Nicotinamide adenine dinucleotide <-> 3-Oxo-OPC8-CoA + proton + Nicotinamide adenine dinucleotide - reduced  (cytosol)
   Genes: IIQ_RS26095 or IIQ_RS15260